Lipopolysaccharide biosynthesis in Escherichia coli KTE154
Subsystem of AGORA2 Escherichia coli KTE154, a genome-scale metabolic model of Escherichia coli KTE154, version 2.01. It holds 31 reactions and 31 genes.

1. Glucosyltransferase IV, reversible, EC 2.4.1.-
   phosphate + Sucrose ⇌ D-Fructose + D-Glucose 1-phosphate  (cytosol)
   Genes: WP_000810500.1
   MetaNetX MNXR79288

2. 3-deoxy-D-manno-octulosonic-acid 8-phosphate synthease, reversible, EC 2.5.1.55
   D-Arabinose 5-phosphate + H2O + Phosphoenolpyruvate ⇌ 3-Deoxy-D-manno-octulosonate 8-phosphate + phosphate  (cytosol)
   Genes: A317_RS19415
   MetaNetX MNXR3176

3. 3-deoxy-manno-octulosonate-8-phosphatase, EC 3.1.3.45
   H2O + 3-Deoxy-D-manno-octulosonate 8-phosphate → 3-Deoxy-D-manno-2-octulosonate + phosphate  (cytosol)
   Genes: A317_RS06305
   MetaNetX MNXR3175

4. 3-deoxy-manno-octulosonate cytidylyltransferase, EC 2.7.7.38
   CTP + 3-Deoxy-D-manno-2-octulosonate → CMP-3-deoxy-D-manno-octulosonate + Diphosphate  (cytosol)
   Genes: (WP_001619279.1 or A317_RS18010) or (WP_000922446.1 or A317_RS14090 or A317_RS20575)
   MetaNetX MNXR69298

5. 3-deoxy-D-manno-octulosonic acid transferase, EC 2.4.99.13
   CMP-3-deoxy-D-manno-octulosonate + KDO-lipid IV(A) ⇌ CMP + H+ + KDO(2)-lipid IV(A)  (cytosol)
   MetaNetX MNXR3620

6. Endotoxin Synthesis (lauroyl transferase), EC 2.3.1.-
   Dodecanoyl-ACP (n-C12:0ACP) + KDO(2)-lipid IV(A) → acyl carrier protein + KDO(2)-lipid IV(A) with laurate  (cytosol)
   Genes: A317_RS23165 or A317_RS01935 or A317_RS18685
   MetaNetX MNXR37169

7. Endotoxin Synthesis (myristoyl transferase), EC 2.3.1.-
   KDO(2)-lipid IV(A) with laurate + Myristoyl-ACP (n-C14:0ACP) → acyl carrier protein + KDO(2)-lipid (A)  (cytosol)
   MetaNetX MNXR26675

8. heptosyltransferase I (LPS core synthesis), EC 2.4.1.-
   ADP-L-glycero-D-manno-heptose + KDO(2)-lipid (A) → ADP + H+ + heptosyl-kdo2-lipidA  (cytosol)
   Genes: A317_RS08655
   MetaNetX MNXR2941

9. heptosyltransferase II (LPS core synthesis), EC 2.4.1.-
   ADP-L-glycero-D-manno-heptose + heptosyl-kdo2-lipidA → ADP + H+ + heptosyl-heptosyl-kdo2-lipidA  (cytosol)
   Genes: A317_RS08650
   MetaNetX MNXR2942

10. LPS heptose kinase I (LPS core synthesis), EC 2.7.1.166
   ATP + heptosyl-heptosyl-kdo2-lipidA → ADP + H+ + phospho-heptosyl-heptosyl-kdo2-lipidA  (cytosol)
   Genes: A317_RS08685
   MetaNetX MNXR69227

11. heptosyltransferase III (LPS core synthesis), EC 2.4.1.-
   ADP-L-glycero-D-manno-heptose + phospho-heptosyl-heptosyl-kdo2-lipidA → ADP + H+ + heptosyl-phospho-heptosyl-heptosyl-kdo2-lipidA  (cytosol)
   Genes: A317_RS08695
   MetaNetX MNXR83108

12. LPS heptose kinase II (LPS core synthesis), EC 2.7.1.167
   ATP + heptosyl-phospho-heptosyl-heptosyl-kdo2-lipidA → ADP + H+ + phospho-heptosyl-phospho-heptosyl-heptosyl-kdo2-lipidA  (cytosol)
   Genes: A317_RS08675
   MetaNetX MNXR69228

13. 3-deoxy-D-manno-octulosonic acid transferase III (LPS core biosynthesis), EC 2.4.99.12
   CMP-3-deoxy-D-manno-octulosonate + phospho-heptosyl-phospho-heptosyl-heptosyl-kdo2-lipidA → CMP + H+ + kdo-phospho-heptosyl-phospho-heptosyl-heptosyl-kdo2-lipidA  (cytosol)
   MetaNetX MNXR69478

14. rhamnosyltransferase I (LPS core biosynthesis), EC 2.4.1.-
   dTDP-L-rhamnose + kdo-phospho-heptosyl-phospho-heptosyl-heptosyl-kdo2-lipidA → dTDP + H+ + inner core oligosaccharide lipid A (E coli)  (cytosol)
   MetaNetX MNXR94267

15. glucosyltransferase I (LPS core synthesis), EC 2.4.1.-
   inner core oligosaccharide lipid A (E coli) + UDPglucose → glucosyl-inner core oligosaccharide lipid A + H+ + UDP  (cytosol)
   Genes: A317_RS08690
   MetaNetX MNXR94192

16. galactosyltransferase I (LPS core synthesis), EC 2.4.1.-
   glucosyl-inner core oligosaccharide lipid A + UDPglucose → galactosyl-glucosyl-inner core oligosaccharide lipid A + H+ + UDP  (cytosol)
   MetaNetX MNXR69104

17. glucosyltransferase II (LPS core synthesis), EC 2.4.1.-
   galactosyl-glucosyl-inner core oligosaccharide lipid A + UDPglucose → glucosyl-galactosyl-glucosyl-inner core oligosaccharide lipid A + H+ + UDP  (cytosol)
   Genes: A317_RS08680
   MetaNetX MNXR69158

18. glucosyltransferase III (LPS core synthesis), EC 2.4.1.-
   glucosyl-galactosyl-glucosyl-inner core oligosaccharide lipid A + UDPglucose → glucosyl-glucosyl-galactosyl-glucosyl-inner core oligosaccharide lipid A + H+ + UDP  (cytosol)
   MetaNetX MNXR69159

19. heptosyltransferase IV (LPS core synthesis), EC 2.4.1.56
   ADP-L-glycero-D-manno-heptose + glucosyl-glucosyl-galactosyl-glucosyl-inner core oligosaccharide lipid A → ADP + core oligosaccharide lipid A + H+  (cytosol)
   Genes: A317_RS08665
   MetaNetX MNXR83109

20. 3-deoxy-D-manno-octulosonic acid transferase, EC 2.4.99.12
   CMP-3-deoxy-D-manno-octulosonate + 2,3,23-Tetrakis(beta-hydroxymyristoyl)-D-glucosaminyl-1,6-beta-D-glucosamine 1,4-bisphosphate → CMP + H+ + KDO-lipid IV(A)  (cytosol)
   MetaNetX MNXR3619

21. sedoheptulose 7-phosphate isomerase (reversible), EC 5.3.1.-
   Sedoheptulose 7-phosphate ⇌ D-Glycero-D-manno-heptose 7-phosphate  (cytosol)
   MetaNetX MNXR19002

22. D-glycero-D-manno-heptose 7-phosphate kinase, EC 2.7.1.167, 2.7.7.70
   ATP + D-Glycero-D-manno-heptose 7-phosphate → ADP + D-Glycero-D-manno-heptose 1,7-bisphosphate + H+  (cytosol)
   MetaNetX MNXR58824

23. D-glycero-D-manno-heptose 1,7-bisphosphate phosphatase, EC 3.1.3.82, 3.1.3.83
   D-Glycero-D-manno-heptose 1,7-bisphosphate + H2O → D-Glycero-D-manno-heptose 1-phosphate + phosphate  (cytosol)
   Genes: A317_RS14220 or WP_001336489.1
   MetaNetX MNXR2786

24. D-glycero-D-manno-hepose 1-phosphate adenyltransferase, EC 2.7.1.167, 2.7.7.70
   ATP + D-Glycero-D-manno-heptose 1-phosphate + H+ → ADP-D-glycero-D-manno-heptose + Diphosphate  (cytosol)
   MetaNetX MNXR74523

25. ADP-D-glycero-D-manno-heptose epimerase, EC 5.1.3.20
   ADP-D-glycero-D-manno-heptose → ADP-L-glycero-D-manno-heptose  (cytosol)
   Genes: A317_RS08645 or WP_001309184.1
   MetaNetX MNXR74422

26. dTDP-4-dehydrorhamnose reductase, reversible, EC 1.1.1.133
   dTDP-4-dehydro-6-deoxy-L-mannose(2-) + H+ + NADPH ⇌ dTDP-L-rhamnose + NADP+  (cytosol)
   MetaNetX MNXR69950

27. UDP-3-O-acetylglucosamine deacetylase, EC 3.5.1.108
   H2O + UDP-3-O-(3-hydroxytetradecanoyl)-N-acetylglucosamine → Acetate + UDP-3-O-(3-hydroxytetradecanoyl)-D-glucosamine  (cytosol)
   Genes: WP_000595482.1 or A317_RS13695
   MetaNetX MNXR56025

28. UDP-3-O-(3-hydroxymyristoyl)glucosamine acyltransferase, EC 2.3.1.191
   (R)-3-Hydroxytetradecanoyl-[acyl-carrier protein] + UDP-3-O-(3-hydroxytetradecanoyl)-D-glucosamine → acyl carrier protein + H+ + UDP-2,3-bis(3-hydroxytetradecanoyl)glucosamine  (cytosol)
   Genes: A317_RS14110
   MetaNetX MNXR38093

29. Lipid A disaccaride synthase, EC 2.4.1.182
   2,3-Bis(3-hydroxytetradecanoyl)-beta-D-glucosaminyl 1-phosphate + UDP-2,3-bis(3-hydroxytetradecanoyl)glucosamine → H+ + Lipid A Disaccharide + UDP  (cytosol)
   Genes: A317_RS14125 or WP_000139654.1
   MetaNetX MNXR55674

30. Tetraacyldisaccharide 4kinase, EC 2.7.1.130
   ATP + Lipid A Disaccharide → ADP + H+ + 2,3,23-Tetrakis(beta-hydroxymyristoyl)-D-glucosaminyl-1,6-beta-D-glucosamine 1,4-bisphosphate  (cytosol)
   Genes: A317_RS17995 or WP_001619275.1
   MetaNetX MNXR5010

31. UDP-sugar hydrolase, EC 3.6.1.45
   H2O + UDP-2,3-bis(3-hydroxytetradecanoyl)glucosamine → 2 H+ + 2,3-Bis(3-hydroxytetradecanoyl)-beta-D-glucosaminyl 1-phosphate + UMP  (cytosol)
   Genes: A317_RS16105
   MetaNetX MNXR5314

Genes: A317_RS08645, WP_001309184.1, A317_RS23165, A317_RS01935, A317_RS18685, A317_RS08690, A317_RS08680, WP_000810500.1, A317_RS14220, WP_001336489.1, A317_RS08685, A317_RS08675, A317_RS08655, A317_RS08650, A317_RS08695, A317_RS08665, WP_001619279.1, A317_RS18010, WP_000922446.1, A317_RS14090, A317_RS20575, A317_RS06305, A317_RS19415, A317_RS14125, WP_000139654.1, A317_RS17995, WP_001619275.1, A317_RS14110, WP_000595482.1, A317_RS13695, A317_RS16105